Cardiolipin Biosynthesis CL(15:0/a-15:0/20:0/a-25:0) (PW306079)

Organism: Mus musculus
Category: Metabolic
Propagated by homology from PW224106

Summary
Cardiolipin (CL) is an important component of the inner mitochondrial membrane where it constitutes about 20% of the total lipid composition. It is essential for the optimal function of numerous enzymes that are involved in mitochondrial energy metabolism (Wikipedia). Cardiolipin biosynthesis occurs mainly in the mitochondria, but there also exists an alternative synthesis route for CDP-diacylglycerol that takes place in the endoplasmic reticulum. This second route may supplement this pathway. All membrane-localized enzymes are coloured dark green in the image. First, dihydroxyacetone phosphate (or glycerone phosphate) from glycolysis is used by the cytosolic enzyme glycerol-3-phosphate dehydrogenase [NAD(+)] to synthesize sn-glycerol 3-phosphate. Second, the mitochondrial outer membrane enzyme glycerol-3-phosphate acyltransferase esterifies an acyl-group to the sn-1 position of sn-glycerol 3-phosphate to form 1-acyl-sn-glycerol 3-phosphate (lysophosphatidic acid or LPA). Third, the enzyme 1-acyl-sn-glycerol-3-phosphate acyltransferase converts LPA into phosphatidic acid (PA or 1,2-diacyl-sn-glycerol 3-phosphate) by esterifying an acyl-group to the sn-2 position of the glycerol backbone. PA is then transferred to the inner mitochondrial membrane to continue cardiolipin synthesis. Fourth, magnesium-dependent phosphatidate cytidylyltransferase catalyzes the conversion of PA into CDP-diacylglycerol. Fifth, CDP-diacylglycerol--glycerol-3-phosphate 3-phosphatidyltransferase synthesizes phosphatidylglycerophosphate (PGP). Sixth, phosphatidylglycerophosphatase and protein-tyrosine phosphatase dephosphorylates PGP to form phosphatidylglycerol (PG). Last, cardiolipin synthase catalyzes the synthesis of cardiolipin by transferring a phosphatidyl group from a second CDP-diacylglycerol to PG. It requires a divalent metal cation cofactor.

Reactions among these elements
1. Dihydroxyacetone phosphate + NADH => Glycerol 3-phosphate + NAD; catalysed by Glycerol-3-phosphate dehydrogenase [NAD(+)], cytoplasmic (Gpd1)
2. CDP-DG(15:0/15:0) + Glycerol 3-phosphate => PGP(15:0/15:0) + Cytidine monophosphate; catalysed by CDP-diacylglycerol--glycerol-3-phosphate 3-phosphatidyltransferase, mitochondrial

Proteins
Glycerol-3-phosphate dehydrogenase [NAD(+)], cytoplasmic (Gpd1, P13707); Glycerol-3-phosphate dehydrogenase [NAD(+)], cytoplasmic (Gpd1, Q5DTS5); 1-Acyl-sn-glycerol-3-phosphate acyltransferase epsilon (Agpat5, Q9D1E8); 1-acyl-sn-glycerol-3-phosphate acyltransferase epsilon (Agpat5, Q8CGN6); Phosphatidate cytidylyltransferase 2 (Cds2, Q99L43); Phosphatidate cytidylyltransferase 2 (Cds2, Q6NSU1); CDP-diacylglycerol--glycerol-3-phosphate 3-phosphatidyltransferase, mitochondrial (Pgs1, Q8BHF7); CDP-diacylglycerol--glycerol-3-phosphate 3-phosphatidyltransferase, mitochondrial (Pgs1, Q8R4R7); Phosphatidylglycerophosphatase and protein-tyrosine phosphatase 1 (Ptpmt1, Q66GT5); Phosphatidylglycerophosphatase and protein-tyrosine phosphatase 1 (Ptpmt1, Q9D622); Glycerol-3-phosphate acyltransferase; Cardiolipin synthase

Genes in the diagram
Gpam, Crls1

Metabolites
CDP-DG(15:0/15:0); Coenzyme A; Cytidine monophosphate; Cytidine triphosphate; Dihydroxyacetone phosphate; Glycerol 3-phosphate; Hydrogen Ion; LysoPA(15:0/0:0); NAD; NADH; Oleoyl-CoA; PA(15:0/15:0); PG(16:0/16:0); PGP(15:0/15:0); Phosphate; Pyrophosphate; Tetradecanoyl-CoA ; Water